P1_F2 (Mvgnu/glyclact): Histidine metabolism
Organism: an organism or community that the file does not name
16 reactions and 14 genes.
The model file names no subsystems; reactions are grouped by the subsystem or pathway that their identifiers have in BiGG, VMH, KEGG or MetaCyc, so a group may be only a fragment of its pathway.

1. Phosphoribosylpyrophosphate synthetase, EC 2.7.6.1
   ATP + Alpha-D-Ribose 5-phosphate <-> AMP + H+ + 5-Phospho-alpha-D-ribose 1-diphosphate  (cytosol)
   Genes: HKFHAEKI_00739

2. ATP phosphoribosyltransferase, EC 2.4.2.17
   ATP + 5-Phospho-alpha-D-ribose 1-diphosphate -> Diphosphate + 1-(5-Phosphoribosyl)-ATP  (cytosol)
   Genes: HKFHAEKI_00298

3. Phosphoribosyl-ATP pyrophosphatase, EC 3.6.1.31
   H2O + 1-(5-Phosphoribosyl)-ATP -> H+ + Diphosphate + 1-(5-Phosphoribosyl)-AMP  (cytosol)
   Genes: HKFHAEKI_00291

4. Phosphoribosyl-AMP cyclohydrolase, EC 3.5.4.19
   H2O + 1-(5-Phosphoribosyl)-AMP -> 1-(5-Phosphoribosyl)-5-[(5-phosphoribosylamino)methylideneamino]imidazole-4-carboxamide  (cytosol)
   Genes: HKFHAEKI_00291

5. 1-(5-phosphoribosyl)-5-[(5-phosphoribosylamino)methylideneamino)imidazole-4-carboxamide isomerase, EC 5.3.1.16
   1-(5-Phosphoribosyl)-5-[(5-phosphoribosylamino)methylideneamino]imidazole-4-carboxamide <-> 5-[(5-phospho-1-deoxyribulos-1-ylamino)methylideneamino]-1-(5-phosphoribosyl)imidazole-4-carboxamide  (cytosol)
   Genes: HKFHAEKI_00293

6. Imidazole-glycerol-3-phosphate synthase, EC 2.4.2.-, 4.1.3.-
   L-Glutamine + 5-[(5-phospho-1-deoxyribulos-1-ylamino)methylideneamino]-1-(5-phosphoribosyl)imidazole-4-carboxamide -> 5-Amino-1-(5-Phospho-D-ribosyl)imidazole-4-carboxamide + D-erythro-1-(Imidazol-4-yl)glycerol 3-phosphate + L-Glutamate + H+  (cytosol)
   Genes: HKFHAEKI_00292 or (HKFHAEKI_00292 and HKFHAEKI_00294)

7. Imidazoleglycerol-phosphate dehydratase, EC 4.2.1.19
   D-erythro-1-(Imidazol-4-yl)glycerol 3-phosphate -> H2O + 3-(Imidazol-4-yl)-2-oxopropyl phosphate  (cytosol)
   Genes: HKFHAEKI_00295

8. Histidinol-phosphate transaminase, EC 2.6.1.9
   L-Glutamate + 3-(Imidazol-4-yl)-2-oxopropyl phosphate -> 2-Oxoglutarate + L-Histidinol phosphate  (cytosol)
   Genes: HKFHAEKI_00296

9. Histidinol-phosphatase, EC 3.1.3.15
   H2O + L-Histidinol phosphate -> L-Histidinol + Phosphate  (cytosol)
   Genes: HKFHAEKI_00295

10. Histidinol dehydrogenase, EC 1.1.1.23
   H2O + L-Histidinol + 2 NAD+ -> 3 H+ + L-Histidine + 2 NADH  (cytosol)
   Genes: HKFHAEKI_00297

11. Histidase r, EC 4.3.1.3
   L-Histidine -> Ammonium + Urocanate  (cytosol)
   Genes: HKFHAEKI_01285

12. Urocanase, EC 4.2.1.49
   H2O + Urocanate -> 4-Imidazolone-5-propanoate  (cytosol)
   Genes: HKFHAEKI_01286

13. 4 Imidazolone 5 propanoate propionase
   4-Imidazolone-5-propanoate + H2O -> N-Formimino-L-glutamate  (cytosol)
   Genes: HKFHAEKI_01289

14. N Formimino L glutamate formiminohydrolase
   H2O + N-Formimino-L-glutamate -> Formamide + L-Glutamate  (cytosol)
   Genes: HKFHAEKI_01288

15. Imidazolonepropionase, EC 3.5.2.7
   4-Imidazolone-5-propanoate + H2O -> N-Formimidoyl-L-glutamate  (cytosol)
   Genes: HKFHAEKI_01289 or HKFHAEKI_02515

16. Formimidoylglutamase, EC 3.5.3.8
   N-Formimidoyl-L-glutamate + H2O -> Formamide + L-Glutamate  (cytosol)
   Genes: HKFHAEKI_01288

Genes: HKFHAEKI_01289, HKFHAEKI_00298, HKFHAEKI_01288, HKFHAEKI_01285, HKFHAEKI_00297, HKFHAEKI_00295, HKFHAEKI_00296, HKFHAEKI_00292, HKFHAEKI_00294, HKFHAEKI_02515, HKFHAEKI_00291, HKFHAEKI_00293, HKFHAEKI_00739, HKFHAEKI_01286